AGORA2 Campylobacter coli H8, a genome-scale metabolic model of Campylobacter coli H8: subsystems with one or two reactions

Benzoate degradation
- 2-Hydroxymuconate <=> 4-Oxalocrotonate in the cytosol. 4-oxalocrotonate tautomerase (EC 5.3.2.6), encoded by CCO93_RS09120 or CCO93_RS05660.
- 2-Carboxy-2,5-dihydro-5-oxofuran-2-acetate + H+ => 5-Oxo-4,5-dihydrofuran-2-acetate + CO2 in the cytosol. 4-carboxymuconolactone decarboxylase (EC 4.1.1.44), encoded by trpC.

Butanoate metabolism
- 2-Oxoglutarate + H+ + NADH <=> 2-hydroxyglutarate + NAD+ in the cytosol. 2-hydroxyglutarate dehydrogenase (EC 1.1.99.2), encoded by WP_002834671.1.

Toluene degradation
- (Hydroxymethylphenyl)succinyl-CoA + NAD+ <=> Benzoylsuccinyl-CoA + H+ + NADH in the cytosol. (3S)-3-Hydroxyacyl-CoA:NAD+ oxidoreductase, encoded by WP_002788892.1.
- 4-Methylmuconolactone <=> 3-Methylmuconolactone in the cytosol. 4-Carboxymethyl-4-methylbut-2-en-1,4-olide methylmutase, encoded by WP_002784218.1.

Aminobenzoate degradation
- 4-hydroxybenzoate + H+ <=> CO2 + Phenol in the cytosol. 4 hydroxybenzoate carboxy lyase phenol forming, encoded by WP_002831969.1 or CCO93_RS02415 or WP_002790132.1.
- Benzamide + H2O => benzoate + Ammonium in the cytosol. Acylamide aminohydrolase (EC 3.5.1.4), encoded by CCO93_RS06405 or CCO93_RS02015.

Plant polysaccharide degradation
- Apigenin 7-O-beta-D-glucoside + UDP-apiose <=> Apigenin 7-O-[beta-D-apiosyl-(1->2)-beta-D-glucoside] + H+ + UDP in the cytosol. UDP-apiose:apigenin 7-O-beta-D-glucoside 2-O-beta-D-apiofuranosyltransferase, encoded by CCO93_RS03340.

Steroid metabolism
- Acetyl-CoA + cortisol <=> CoA + Hydrocortisone acetate in the cytosol. Acetyl-CoA:cortisol O-acetyltransferase, encoded by cysE.
- 25(S)-trihydroxycoprostanoyl-CoA + NAD+ <=> 3a,7a-Dihydroxy-5b-24-oxocholestanoyl-CoA + H+ + NADH in the cytosol. 3alpha,7alpha,24-trihydroxy-5beta-cholestanoyl-CoA oxidoreductase (NAD), encoded by WP_002788892.1.

Nucleotide salvage pathway
- Adenine + 5-Phospho-alpha-D-ribose 1-diphosphate => AMP + Diphosphate in the cytosol. Adenine Phosphoribosyltransferase (EC 2.4.2.7, 2.4.2.8), encoded by apt or CCO93_RS03545.
- 5-Phospho-alpha-D-ribose 1-diphosphate + uracil => Diphosphate + UMP in the cytosol. uracil phosphoribosyltransferase (EC 2.4.2.9), encoded by unknown gene and (WP_002842562.1 or CCO93_RS08930).

Transport, extracellular
- Benzamide [extracellular space] <=> Benzamide [periplasm]. Benzamide diffusion extracellular to periplasm, no gene assigned.

C5-branched dibasic acid metabolism
- (3S)-Citryl-CoA <=> Acetyl-CoA + H+ + Oxaloacetate in the cytosol. (3S)-citryl-CoA oxaloacetate-lyase (acetyl-CoA-forming), encoded by CCO93_RS04805 or WP_032686412.1.

Squalene and cholesterol synthesis
- (R)-5-Diphosphomevalonate + ATP => ADP + CO2 + Isopentenyl diphosphate + phosphate in the cytosol. Diphosphomevalonate Decarboxylase, Cytosol, encoded by hemE.
- Farnesyl diphosphate <=> alpha-Farnesene + Diphosphate in the cytosol. (2E,6E)-farnesyl-diphosphate diphosphate-lyase(alpha-farnesene-forming), encoded by CCO93_RS02820 or aroC.

tRNA Charging
- L-Glutamyl-tRNA(Glu) + H+ + NADPH => L-Glutamate 1-semialdehyde + NADP+ + tRNA (Glu) in the cytosol. glutamyl-tRNA reductase (EC 1.2.1.70), encoded by CCO93_RS07210 or hemA.
- ATP + L-glutamate + tRNA (Glu) => AMP + L-Glutamyl-tRNA(Glu) + Diphosphate in the cytosol. Glutamyl-tRNA synthetase (EC 6.1.1.17), encoded by CCO93_RS08920.

Taurine and hypotaurine metabolism
- L-cysteate(1-) + H+ => CO2 + Taurine in the cytosol. 3-Sulfoalanine Carboxy-Lyase (EC 4.1.1.15, 4.1.1.29), encoded by CCO93_RS01875 or speA.
- L-arginine + Taurine <=> Ornithine + Taurocyamine in the cytosol. L-arginine:taurine amidinotransferase, encoded by CCO93_RS05575 or FOC43_RS06105.

Ascorbate and aldarate metabolism
- L-gulono-1,4-lactone + H2O <=> L-gulonate + H+ in the cytosol. L-Gulono-1,4-lactone lactonohydrolase, encoded by pth.

Histone phosphorylation
- Protein serine <=> [Protein]-D-serine in the cytosol. [Protein]-L-serine epimerase, encoded by murI or CCO93_RS02730.
- ATP + Protein histidine => ADP + H+ + Protein N-pros-phosphohistidine in the cytosol. ATP:protein-L-histidine N(pi)-phosphotransferase, encoded by CCO93_RS06660 or FOC43_RS04170.

Nicotine degradation
- Methylitaconate <=> 2,3-Dimethylmaleate in the cytosol. Methylitaconate delta2-delta3-isomerase, encoded by WP_002843142.1.

Limonene and pinene degradation
- cis-2-Methyl-5-isopropylhexa-2,5-dienal + H2O + NAD+ <=> cis-2-Methyl-5-isopropylhexa-2,5-dienoic acid + 2 H+ + NADH in the cytosol. cis-2-Methyl-5-isopropylhexa-2,5-dienal dehydrogenase, encoded by WP_002804984.1 or CCO93_RS07820.
- H2O + NAD+ + trans-2-Methyl-5-isopropylhexa-2,5-dienal <=> 2 H+ + NADH + trans-2-Methyl-5-isopropylhexa-2,5-dienoic acid in the cytosol. trans-2-Methyl-5-isopropylhexa-2,5-dienal dehydrogenase, encoded by WP_002804984.1 or CCO93_RS07820.

Naphthalene degradation
- 2-Methylnaphthalene + Fumarate => Naphthyl-2-methyl-succinic acid in the cytosol. Spore photoproduct lyase (EC 4.1.99.-), encoded by FOC43_RS01160.

Cyanoamino acid metabolism
- (Z)-Phenylacetaldehyde oxime <=> Benzyl cyanide + H2O in the cytosol. (Z)-phenylacetaldehyde-oxime hydro-lyase, encoded by FOC43_RS02950 or CCO93_RS01130.

Oxidative phosphorylation
- H2O + Diphosphate => H+ + 2 phosphate in the cytosol. Inorganic Diphosphatase (EC 3.6.1.1), encoded by CCO93_RS06840 or ppa.

Carbon fixation in photosynthetic organisms
- H2O + Sedoheptulose 1,7-bisphosphate => phosphate + Sedoheptulose 7-phosphate in the cytosol. Sedoheptulose 1,7-bisphosphate 1-phosphohydrolase, encoded by CCO93_RS01345.

Starch and sucrose metabolism
- 2 Sucrose <=> 1F-beta-D-Fructosylsucrose + D-glucose in the cytosol. Sucrose:sucrose 1F-beta-D-fructosyltransferase, encoded by WP_002792024.1 or WP_002777808.1 or CCO93_RS01725.

Isoquinoline alkaloid biosynthesis
- S-Adenosyl-L-methionine + Phospholipid olefinic fatty acid <=> S-Adenosyl-L-homocysteine + H+ + Phospholipid methylene fatty acid in the cytosol. S-Adenosyl-L-methionine:unsaturated-phospholipid methyltransferase, encoded by CCO93_RS05365.

Selenoamino acid metabolism
- ATP + H+ + selenate => Adenylylselenate + Diphosphate in the cytosol. Selenate Adenylyltransferase (EC 2.7.7.4), encoded by WP_002842495.1.
- ATP + H2O + Selenide => AMP + phosphate + Selenophosphate in the cytosol. Selenophosphate Synthase (EC 2.7.9.3), encoded by CCO93_RS03865.

Bile acid synthesis
- NAD+ + 5beta-cholestane-3alpha,7alpha,26-triol <=> H+ + NADH + 3alpha,7alpha-dihydroxy-5beta-cholestan-26-al in the cytosol. Alcohol Dehydrogenase Bile Acid Biosynthesis, encoded by CCO93_RS03660 or WP_002788731.1.